GCA_000018045.1 (dienerlab/2026_strain_course): L-valine degradation II
Organism: an organism or community that the file does not name
24 reactions and 15 genes.

reaction | equation | compartment | EC | gene rule | PMID
rxn00543_c0: Ethanol:NAD+ oxidoreductase | NAD + Ethanol <-> H+ + NADH + Acetaldehyde | cytosol | 1.1.1.1 | CP000822_1_1101 or CP000822_1_1211 or CP000822_1_2578 or CP000822_1_284 or CP000822_1_3465 or CP000822_1_4187 | -
rxn00763_c0: Glycerol:NAD+ oxidoreductase | NAD + Glycerol <-> H+ + NADH + D-Glyceraldehyde | cytosol | 1.1.1.1 | CP000822_1_1101 or CP000822_1_1211 or CP000822_1_2279 or CP000822_1_2480 or CP000822_1_2578 or CP000822_1_284 or CP000822_1_336 or CP000822_1_3465 or CP000822_1_3654 or CP000822_1_3664 or CP000822_1_4187 | -
rxn00806_c0: L-Leucine:2-oxoglutarate aminotransferase | 2-Oxoglutarate + L-Leucine <-> L-Glutamate + 4MOP | cytosol | 2.6.1.6, 2.6.1.42 | CP000822_1_1771 or CP000822_1_3212 or CP000822_1_90 | -
rxn00903_c0: L-Valine:2-oxoglutarate aminotransferase | 2-Oxoglutarate + L-Valine <-> L-Glutamate + 3-Methyl-2-oxobutanoate | cytosol | 2.6.1.6, 2.6.1.42 | CP000822_1_1771 or CP000822_1_3212 or CP000822_1_90 | -
rxn01575_c0: L-Isoleucine:2-oxoglutarate aminotransferase | 2-Oxoglutarate + L-Isoleucine <-> L-Glutamate + 3MOP | cytosol | 2.6.1.6, 2.6.1.42 | CP000822_1_1771 or CP000822_1_3212 or CP000822_1_90 | -
rxn02748_c0: (3S)-3-Methyl-2-oxopentanoate carboxy-lyase | H+ + 3MOP -> CO2 + 2-Methylbutanal | cytosol | 4.1.1.72 | CP000822_1_337 | -
rxn01530_c0: Retinol:NAD+ oxidoreductase | NAD + Retinol <-> H+ + NADH + Retinal | cytosol | 1.1.1.1 | CP000822_1_1101 or CP000822_1_1211 or CP000822_1_2578 or CP000822_1_284 or CP000822_1_3465 or CP000822_1_4187 | -
rxn01608_c0: (R)-Mevalonate:NAD+ oxidoreductase | NADH + Mevaldate -> NAD + Mevalonic acid | cytosol | 1.1.1.1 | CP000822_1_1101 or CP000822_1_1211 or CP000822_1_2578 or CP000822_1_284 or CP000822_1_3465 or CP000822_1_4187 | -
rxn01710_c0: Propane-1,3-diol:NAD+ 1-oxidoreductase | H+ + NADH + Propanal <-> NAD + Optal | cytosol | 1.1.1.1 | CP000822_1_1101 or CP000822_1_1211 or CP000822_1_2578 or CP000822_1_284 or CP000822_1_3465 or CP000822_1_4187 | -
rxn01902_c0: Phenylethylalcohol:NAD+ oxidoreductase | NAD + 2-phenylethanol <-> H+ + NADH + alpha-Tolualdehyde | cytosol | 1.1.1.1 | CP000822_1_1101 or CP000822_1_1211 or CP000822_1_2578 or CP000822_1_284 or CP000822_1_3465 or CP000822_1_4187 | -
rxn02996_c0: 4-Hydroxyphenylethanol:NAD+ oxidoreductase | NAD + Tyrosol <-> H+ + NADH + 4-Hydroxyphenylacetaldehyde | cytosol | 1.1.1.1 | CP000822_1_1101 or CP000822_1_1211 or CP000822_1_2578 or CP000822_1_284 or CP000822_1_3465 or CP000822_1_4187 | -
rxn03282_c0: rxn03282 | NAD + 5beta-Cholestane-3alpha,7alpha,26-triol <-> H+ + NADH + 3alpha,7alpha-Dihydroxy-5beta-cholestan-26-al | cytosol | 1.1.1.1 | CP000822_1_1101 or CP000822_1_1211 or CP000822_1_2578 or CP000822_1_284 or CP000822_1_3465 or CP000822_1_4187 | -
rxn03333_c0: 3,4-Dihydroxyphenylethyleneglycol:NAD+ oxidoreductase | NAD + 3,4-Dihydroxyphenylethyleneglycol <-> H+ + NADH + 3,4-Dihydroxymandelaldehyde | cytosol | 1.1.1.1 | CP000822_1_1101 or CP000822_1_1211 or CP000822_1_2578 or CP000822_1_284 or CP000822_1_3465 or CP000822_1_4187 | -
rxn03955_c0: 3-Methylbutanol:NAD(P) oxidoreductase | NAD + Isoamyl alcohol <-> H+ + NADH + 3-Methylbutanal | cytosol | 1.1.1.1 | CP000822_1_1101 or CP000822_1_1211 or CP000822_1_2578 or CP000822_1_284 or CP000822_1_3465 or CP000822_1_4187 | -
rxn04726_c0: 1-hydroxymethylnaphthalene:NAD+ oxidoreductase | NAD + 1-Naphthalenemethanol <-> H+ + NADH + 1-Naphthaldehyde | cytosol | 1.1.1.1 | CP000822_1_1101 or CP000822_1_1211 or CP000822_1_2578 or CP000822_1_284 or CP000822_1_3465 or CP000822_1_4187 | -
rxn04736_c0: (2-naphthyl)methanol:NAD+ oxidoreductase | NAD + (2-Naphthyl)methanol <-> H+ + NADH + 2-Naphthaldehyde | cytosol | 1.1.1.1 | CP000822_1_1101 or CP000822_1_1211 or CP000822_1_2578 or CP000822_1_284 or CP000822_1_3465 or CP000822_1_4187 | -
rxn04908_c0: Trichloroethanol:NAD+ oxidoreductase | H+ + NADH + Chloral hydrate -> H2O + NAD + Trichloroethanol | cytosol | 1.1.1.1 | CP000822_1_1101 or CP000822_1_1211 or CP000822_1_2578 or CP000822_1_284 or CP000822_1_3465 or CP000822_1_4187 | -
rxn11809_c0: alcophosphamide:NAD+ oxidoreductase | H+ + NADH + Aldophosphamide <-> NAD + Alcophosphamide | cytosol | 1.1.1.1 | CP000822_1_1101 or CP000822_1_1211 or CP000822_1_2578 or CP000822_1_284 or CP000822_1_3465 or CP000822_1_4187 | -
rxn11834_c0: 2-phenyl-1,3-propanediol monocarbamate:NAD+ oxidoreductase | NAD + 2-Phenyl-1,3-propanediol monocarbamate <-> H+ + NADH + 3-Carbamoyl-2-phenylpropionaldehyde | cytosol | 1.1.1.1 | CP000822_1_1101 or CP000822_1_1211 or CP000822_1_2578 or CP000822_1_284 or CP000822_1_3465 or CP000822_1_4187 | -
rxn11838_c0: 4-hydroxy-5-phenyltetrahydro-1,3-oxazin-2-one:NAD+ oxidoreductase | NAD + 4-Hydroxy-5-phenyltetrahydro-1,3-oxazin-2-one <-> H+ + NADH + 5-Phenyl-1,3-oxazinane-2,4-dione | cytosol | 1.1.1.1 | CP000822_1_1101 or CP000822_1_1211 or CP000822_1_2578 or CP000822_1_284 or CP000822_1_3465 or CP000822_1_4187 | -
rxn13203_c0: 3-Methyl-2-oxobutanoate decarboxylase | CO2 + 2-methylpropanal -> H+ + 3-Methyl-2-oxobutanoate | cytosol | 4.1.1.72 | CP000822_1_337 | -
rxn13224_c0: aldehyde dehydrogenase (isobutyl alcohol, NAD) | H+ + NADH + 2-methylpropanal -> NAD + Isobutyl alcohol | cytosol | 1.1.1.1 | CP000822_1_1101 or CP000822_1_1211 or CP000822_1_2578 or CP000822_1_284 or CP000822_1_3465 or CP000822_1_4187 | -
rxn14054_c0: trans-3-Chloro-2-propene-1-ol:NAD+ oxidoreductase | NAD + trans-3-Chloro-2-propene-1-ol <-> H+ + NADH + 3-Chloroallyl aldehyde | cytosol | 1.1.1.1 | CP000822_1_1101 or CP000822_1_1211 or CP000822_1_2578 or CP000822_1_284 or CP000822_1_3465 or CP000822_1_4187 | -
rxn14089_c0: cis-3-Chloro-2-propene-1-ol:NAD+ oxidoreductase | NAD + cis-3-Chloro-2-propene-1-ol <-> H+ + NADH + cis-3-Chloroallyl aldehyde | cytosol | 1.1.1.1 | CP000822_1_1101 or CP000822_1_1211 or CP000822_1_2578 or CP000822_1_284 or CP000822_1_3465 or CP000822_1_4187 | -

Genes: CP000822_1_1101, CP000822_1_1211, CP000822_1_2578, CP000822_1_284, CP000822_1_3465, CP000822_1_4187, CP000822_1_2279, CP000822_1_2480, CP000822_1_336, CP000822_1_3654, CP000822_1_3664, CP000822_1_1771, CP000822_1_3212, CP000822_1_90, CP000822_1_337